One subsystem of 1196189.3 (emmamglass/PATHGENN), a genome-scale metabolic model of Listeria monocytogenes serotype 1/2a str. 10-1046: 19 reactions and 48 genes.
The model file names no subsystems; reactions are grouped by the subsystem or pathway that their identifiers have in BiGG, VMH, KEGG or MetaCyc, so a group may be only a fragment of its pathway.
The model names genes by KEGG entries, such as sera:Ser39006_001455. These are probably homologs, not this organism's own genes.

- D-Ribose + ATP <-> ADP + H+ + ribose-5-phosphate in the cytosol. Ribokinase (EC 2.7.1.15), encoded by sera:Ser39006_001455 or pvl:AOB99_08105 or pmai:CF386_10705 or mbj:KQ51_01759.
- ribose-5-phosphate <-> D-Ribulose5-phosphate in the cytosol. 5-phosphoribose isomerase (EC 5.3.1.6), encoded by lmom:IJ09_11365 or twi:Thewi_0157 or lmn:LM5578_0521 or lmn:LM5578_1057 or lmo:lmo0345 or lmo:lmo2662 or lmn:LM5578_0816.
- D-Ribulose5-phosphate <-> D-Xylulose5-phosphate in the cytosol. Erythrose-4-Phosphate Epimerase (EC 5.1.3.1), encoded by lmn:LM5578_2020 or lmn:LM5578_0201 or lmo:lmo2661 or cml:BN424_1535 or lmn:LM5578_0528 or lmo:lmo0735 or lmn:LM5578_0522.
- D-Xylulose5-phosphate + alpha-D-Ribose 5-phosphate <-> Glyceraldehyde3-phosphate + Sedoheptulose7-phosphate in the cytosol. Transketolase (EC 2.2.1.1), encoded by apv:Apar_0129 or lmo:lmo2660 or lmn:LM5578_1114 or lmn:LM5578_1443 or lmn:LM5578_0377 or lmo:lmo1033.
- D-Xylulose5-phosphate + D-Erythrose4-phosphate <-> 6-O-phosphonato-beta-D-fructofuranose + Glyceraldehyde3-phosphate in the cytosol. D-Fructose 6-phosphate:D-glyceraldehyde-3-phosphate glycolaldehyde transferase (EC 2.2.1.1), encoded by apv:Apar_0129 or lmo:lmo2660 or lmn:LM5578_1114 or lmn:LM5578_1443 or lmn:LM5578_0377 or lmo:lmo1033.
- Glyceraldehyde3-phosphate + Sedoheptulose7-phosphate <-> D-fructose-6-phosphate + D-Erythrose4-phosphate in the cytosol. Transaldolase (EC 2.2.1.2), encoded by lmo:lmo2743 or lmo:lmo0343 or carn:FPV25_01390 or aoe:Clos_2596.
- 2-Keto-3-deoxy-6-phosphogluconate <-> Pyruvate + Glyceraldehyde3-phosphate in the cytosol. 2-Dehydro-3-Deoxy-D-Gluconate-6-Phosphate D-Glyceraldehyde-3-Phosphate-Lyase (EC 4.1.2.-, 4.1.2.14), encoded by lsg:lse_2550 or lmr:LMR479A_2079.
- deoxyribose-5-phosphate <-> Acetaldehyde + Glyceraldehyde3-phosphate in the cytosol. 2-Deoxy-D-Ribose-5-Phosphate Acetaldehyde-Lyase (D-Glyceraldehyde-3-Phosphate-Forming) (EC 4.1.2.4), encoded by lmn:LM5578_2197.
- D-arabino-6-Phospho-hex-3-ulose <-> 6-O-phosphonato-beta-D-fructofuranose in the cytosol. D-Arabino-Hex-3-Ulose-6-Phosphate Isomerase (EC 5.3.1.27), encoded by jeo:JMA_08730 or ciu:G4D55_20120.
- NADP + 6-Phospho-D-gluconate <-> NADPH + CO2 + D-Ribulose5-phosphate in the cytosol. Phosphogluconate Dehydrogenase (Decarboxylating) (EC 1.1.1.351, 1.1.1.44), encoded by snu:SPNA45_01674 or lmo:lmo1376 or mkr:MKOR_00050.
- ATP + ribose-5-phosphate <-> AMP + H+ + PRPP in the cytosol. 5-phosphoribose pyrophosphorylase (EC 2.7.6.1), encoded by lmo:lmo0199 or lmo:lmo0509.
- ATP + Glycerate <-> 2-Phospho-D-glycerate + ADP + H+ in the cytosol. ATP:(R)-glycerate 2-phosphotransferase (EC 2.7.1.-, 2.7.1.165, 2.7.1.31), encoded by caer:CSV91_07250 or lmn:LM5578_0025 or lmn:LM5578_0123.
- Ribose 1-phosphate <-> alpha-D-Ribose 5-phosphate in the cytosol. Phosphoglucomutase (EC 5.4.2.2, 5.4.2.7), encoded by salx:SALLE_v1c03860 or lmn:LM5578_2670 or lmo:lmo1954.
- NADP + beta-D-Glucose 6-phosphate <-> 6-phospho-D-glucono-1-5-lactone + NADPH + H+ in the cytosol. 6-phosphoglucose dehydrogenase (EC 1.1.1.49), encoded by lmn:LM5578_2179.
- H2O + 6-phospho-D-glucono-1-5-lactone <-> 6-Phospho-D-gluconate + H+ in the cytosol. 6-Phosphogluconolactonase (EC 3.1.1.31), encoded by lmn:LM5578_0586.
- GLCN + ATP <-> ADP + H+ + 6-Phospho-D-gluconate in the cytosol. Gluconokinase (EC 2.7.1.12), encoded by lmo:lmo2712.
- deoxyribose-1-phosphate <-> deoxyribose-5-phosphate in the cytosol. 2-Deoxy-D-ribose 1-phosphate 1,5-phosphomutase (EC 5.4.2.7), encoded by lmo:lmo1954.
- deoxyribose-5-phosphate + ADP + H+ <-> Thyminose + ATP in the cytosol. Deoxyribokinase (EC 2.7.1.15), encoded by sera:Ser39006_001455 or pvl:AOB99_08105 or pmai:CF386_10705 or mbj:KQ51_01759.
- 2-keto-3-deoxygluconate + ATP <-> 2-Dehydro-3-deoxy-D-galactonate 6-phosphate + ADP + H+ in the cytosol. ATP:2-dehydro-3-deoxy-D-gluconate 6-phosphotransferase (EC 2.7.1.45), encoded by sulz:C1J03_17390.

Subsystem: Pentose phosphate pathway